A KEGG organism pathway
Organism: Ectopseudomonas alcaliphila (Prokaryotes > Bacteria > other Gammaproteobacteria > Ectopseudomonas) (part 2 of 3)
The steps and any description are KEGG's general ones. This genome's genes are matched to them by orthology.

Reaction sequence 16:
9) Crotonoyl-CoA <=> (S)-3-Hydroxybutanoyl-CoA. (S)-3-Hydroxybutanoyl-CoA <=> Crotonoyl-CoA + H2O (R03026, EC 4.2.1.17). Catalysed by 3-hydroxyacyl-CoA dehydrogenase / enoyl-CoA hydratase / 3-hydroxybutyryl-CoA epimerase: UYA_10735; 3-hydroxyacyl-CoA dehydrogenase / enoyl-CoA hydratase / 3-hydroxybutyryl-CoA epimerase / enoyl-CoA isomerase: UYA_08205.
10) (S)-3-Hydroxybutanoyl-CoA <=> Acetoacetyl-CoA. (S)-3-Hydroxybutanoyl-CoA + NAD+ <=> Acetoacetyl-CoA + NADH + H+ (R01975, EC 1.1.1.35). Catalysed by 3-hydroxyacyl-CoA dehydrogenase / enoyl-CoA hydratase / 3-hydroxybutyryl-CoA epimerase: UYA_10735; 3-hydroxyacyl-CoA dehydrogenase / enoyl-CoA hydratase / 3-hydroxybutyryl-CoA epimerase / enoyl-CoA isomerase: UYA_08205.
11) Acetoacetyl-CoA <=> Acetyl-CoA. 2 Acetyl-CoA <=> CoA + Acetoacetyl-CoA (R00238, EC 2.3.1.16, 2.3.1.9). Catalysed by acetyl-CoA C-acetyltransferase: UYA_03605, UYA_05395, UYA_10730, UYA_13525, UYA_19110; acetyl-CoA acyltransferase: fadA (UYA_08210), UYA_17005.

Reaction sequence 17 (genes listed for only part of it):
1) Glycine <=> L-Serine. 5,10-Methylenetetrahydrofolate + Glycine + H2O <=> Tetrahydrofolate + L-Serine (R00945, EC 2.1.2.1). Catalysed by glycine hydroxymethyltransferase: glyA (UYA_03690), glyA (UYA_06395), glyA (UYA_22010).
2) L-Serine <=> Hydroxypyruvate. Reaction R00588. No gene is listed for this step.
3) Hydroxypyruvate <=> D-Glycerate. D-Glycerate + NAD+ <=> Hydroxypyruvate + NADH + H+ (R01388, EC 1.1.1.29). Catalysed by glycerate dehydrogenase: UYA_19120.
4) D-Glycerate <=> 2-Phospho-D-glycerate. D-Glycerate + ATP <=> 2-Phospho-D-glycerate + ADP (R08572, EC 2.7.1.165). Catalysed by glycerate 2-kinase: UYA_07555; glycerate 2-kinase: UYA_14715.
5) 2-Phospho-D-glycerate <=> Phosphoenolpyruvate. 2-Phospho-D-glycerate <=> Phosphoenolpyruvate + H2O (R00658, EC 4.2.1.11). Catalysed by enolase 1/2/3: UYA_16065.
6) Phosphoenolpyruvate <=> Oxaloacetate. Reaction R00345 (UYA_17660), as in step 3 of reaction sequence 14.
7) Oxaloacetate <=> (S)-Malate. Reaction R00342. No gene is listed for this step.
8) (S)-Malate <=> L-Malyl-CoA. Reaction R01256. No gene is listed for this step.
9) L-Malyl-CoA <=> Glyoxylate. Reaction R00473. No gene is listed for this step.
10) Glyoxylate <=> Glycine. Reaction R00588. No gene is listed for this step.

Reaction sequence 18 (genes listed for only part of it):
1) S,S-Dimethyl-beta-propiothetin <=> 3-(Methylthio)propanoate. Reaction R10333. No gene is listed for this step.
2) 3-(Methylthio)propanoate <=> 3-(Methylthio)propanoyl-CoA. ATP + 3-(Methylthio)propanoate + CoA <=> AMP + Diphosphate + 3-(Methylthio)propanoyl-CoA (R10820, EC 6.2.1.44). Catalysed by 3-(methylthio)propionyl---CoA ligase: UYA_19885.
3) 3-(Methylthio)propanoyl-CoA <=> 3-(Methylthio)acryloyl-CoA. 3-(Methylthio)propanoyl-CoA + Acceptor <=> 3-(Methylthio)acryloyl-CoA + Reduced acceptor (R11130, EC 1.3.99.41). Catalysed by 3-(methylsulfanyl)propanoyl-CoA dehydrogenase: UYA_01800, UYA_19895, UYA_21755, UYA_21765.
4) 3-(Methylthio)acryloyl-CoA <=> Methanethiol + Acetaldehyde. Reaction R10936. No gene is listed for this step.

Further reactions:
Acetyl-CoA <=> Malonyl-CoA. ATP + Acetyl-CoA + HCO3- <=> ADP + Orthophosphate + Malonyl-CoA (R00742, EC 6.4.1.2). Catalysed by acetyl-CoA carboxylase, biotin carboxylase subunit: UYA_03460; acetyl-CoA carboxylase carboxyl transferase subunit alpha: UYA_16085; acetyl-CoA carboxylase carboxyl transferase subunit beta: UYA_10135; acetyl-CoA carboxylase biotin carboxyl carrier protein: UYA_03465.
3-Hydroxypropionyl-CoA <=> Propenoyl-CoA. 3-Hydroxypropionyl-CoA <=> Propenoyl-CoA + H2O (R03045, EC 4.2.1.17). Catalysed by 3-hydroxyacyl-CoA dehydrogenase / enoyl-CoA hydratase / 3-hydroxybutyryl-CoA epimerase: UYA_10735; 3-hydroxyacyl-CoA dehydrogenase / enoyl-CoA hydratase / 3-hydroxybutyryl-CoA epimerase / enoyl-CoA isomerase: UYA_08205.
Propenoyl-CoA <=> Propanoyl-CoA. Propanoyl-CoA + NADP+ <=> Propenoyl-CoA + NADPH + H+ (R00919, EC 1.3.1.-). Catalysed by acrylyl-CoA reductase (NADPH): UYA_13295.
(R)-3-Hydroxybutanoyl-CoA <=> Crotonoyl-CoA. (R)-3-Hydroxybutanoyl-CoA <=> Crotonoyl-CoA + H2O (R03027, EC 4.2.1.55). Catalysed by 3-hydroxybutyryl-CoA dehydratase: UYA_07825, UYA_22875, UYA_22895.
Oxaloacetate + Acetyl-CoA <=> Citrate. Citrate + CoA <=> Acetyl-CoA + H2O + Oxaloacetate (R00351, EC 2.3.3.1, 2.3.3.5). Catalysed by citrate synthase: UYA_13190; 2-methylcitrate synthase: UYA_12970.
Isocitrate <=> Oxalosuccinate. Isocitrate + NADP+ <=> Oxalosuccinate + NADPH + H+ (R01899, EC 1.1.1.42). Catalysed by isocitrate dehydrogenase: UYA_11385, UYA_11390.
Oxalosuccinate <=> 2-Oxoglutarate. Oxalosuccinate <=> 2-Oxoglutarate + CO2 (R00268, EC 1.1.1.42). Catalysed by isocitrate dehydrogenase: UYA_11385, UYA_11390.
2-Oxoglutarate <=> L-Glutamate. L-Glutamate + NADP+ + H2O <=> 2-Oxoglutarate + Ammonia + NADPH + H+ (R00248, EC 1.4.1.13, 1.4.1.4). Catalysed by glutamate dehydrogenase (NADP+): UYA_09370; glutamate synthase (NADPH) large chain: UYA_02535; glutamate synthase (NADPH) small chain: UYA_02540.
2-Hydroxy-6-ketononatrienedioate <=> 2-Hydroxy-2,4-pentadienoate. 2-Hydroxy-6-ketononatrienedioate + H2O <=> 2-Hydroxy-2,4-pentadienoate + Fumarate (R06789, EC 3.7.1.14). Catalysed by 2-hydroxy-6-oxonona-2,4-dienedioate hydrolase: UYA_07045.
5-Carboxy-2-pentenoyl-CoA <=> (3S)-3-Hydroxyadipyl-CoA. 5-Carboxy-2-pentenoyl-CoA + H2O <=> (3S)-3-Hydroxyadipyl-CoA (R06942, EC 4.2.1.17). Catalysed by 3-hydroxyacyl-CoA dehydrogenase / enoyl-CoA hydratase / 3-hydroxybutyryl-CoA epimerase: UYA_10735; 3-hydroxyacyl-CoA dehydrogenase / enoyl-CoA hydratase / 3-hydroxybutyryl-CoA epimerase / enoyl-CoA isomerase: UYA_08205.
(3S)-3-Hydroxyadipyl-CoA <=> 3-Oxoadipyl-CoA. (3S)-3-Hydroxyadipyl-CoA + NAD+ <=> 3-Oxoadipyl-CoA + NADH + H+ (R06941, EC 1.1.1.35). Catalysed by 3-hydroxyacyl-CoA dehydrogenase / enoyl-CoA hydratase / 3-hydroxybutyryl-CoA epimerase: UYA_10735; 3-hydroxyacyl-CoA dehydrogenase / enoyl-CoA hydratase / 3-hydroxybutyryl-CoA epimerase / enoyl-CoA isomerase: UYA_08205.
3-Oxoadipyl-CoA <=> Succinyl-CoA. Succinyl-CoA + Acetyl-CoA <=> CoA + 3-Oxoadipyl-CoA (R00829, EC 2.3.1.16, 2.3.1.174). Catalysed by acetyl-CoA acyltransferase: fadA, UYA_17005; 3-oxoadipyl-CoA thiolase: UYA_20355.
Acetate <=> Acetyl-CoA. ATP + Acetate + CoA <=> AMP + Diphosphate + Acetyl-CoA (R00235, EC 6.2.1.1). Catalysed by acetyl-CoA synthetase: UYA_16405, UYA_18735.
10-Formyltetrahydrofolate <=> 5,10-Methenyltetrahydrofolate. 5,10-Methenyltetrahydrofolate + H2O <=> 10-Formyltetrahydrofolate + H+ (R01655, EC 3.5.4.9). Catalysed by methylenetetrahydrofolate dehydrogenase (NADP+) / methenyltetrahydrofolate cyclohydrolase: UYA_13465.
5,10-Methenyltetrahydrofolate <=> 5,10-Methylenetetrahydrofolate. 5,10-Methylenetetrahydrofolate + NADP+ <=> 5,10-Methenyltetrahydrofolate + NADPH (R01220, EC 1.5.1.5). Catalysed by methylenetetrahydrofolate dehydrogenase (NADP+) / methenyltetrahydrofolate cyclohydrolase: UYA_13465.
5,10-Methylenetetrahydrofolate <=> 5-Methyltetrahydrofolate. 5-Methyltetrahydrofolate + NAD+ <=> 5,10-Methylenetetrahydrofolate + NADH + H+ (R07168, EC 1.5.1.54). Catalysed by methylenetetrahydrofolate reductase (NADH): UYA_01985.
L-Aspartate <=> 4-Phospho-L-aspartate. ATP + L-Aspartate <=> ADP + 4-Phospho-L-aspartate (R00480, EC 2.7.2.4). Catalysed by aspartate kinase: UYA_08725.
4-Phospho-L-aspartate <=> L-Aspartate 4-semialdehyde. L-Aspartate 4-semialdehyde + Orthophosphate + NADP+ <=> 4-Phospho-L-aspartate + NADPH + H+ (R02291, EC 1.2.1.11). Catalysed by aspartate-semialdehyde dehydrogenase: UYA_10110.
5-Carboxymethyl-2-hydroxymuconate <=> 5-Carboxy-2-oxohept-3-enedioate (R04379, EC 5.3.3.10). Catalysed by 5-carboxymethyl-2-hydroxymuconate isomerase: UYA_06375.
3-Oxopropanoate <=> Acetyl-CoA. 3-Oxopropanoate + CoA + NAD+ <=> Acetyl-CoA + CO2 + NADH + H+ (R00705, EC 1.2.1.18, 1.2.1.27). Catalysed by malonate-semialdehyde dehydrogenase (acetylating) / methylmalonate-semialdehyde dehydrogenase: UYA_07225, UYA_19275.
3-Oxopropanoate <=> Acetyl-CoA. 3-Oxopropanoate + CoA + NADP+ <=> Acetyl-CoA + CO2 + NADPH + H+ (R00706, EC 1.2.1.18). Catalysed by malonate-semialdehyde dehydrogenase (acetylating) / methylmalonate-semialdehyde dehydrogenase: UYA_07225, UYA_19275.
Oxaloacetate <=> Phosphoenolpyruvate. ATP + Oxaloacetate <=> ADP + Phosphoenolpyruvate + CO2 (R00341, EC 4.1.1.49). Catalysed by phosphoenolpyruvate carboxykinase (ATP): UYA_01745.
(S)-Malate <=> Pyruvate + CO2. (S)-Malate + NADP+ <=> Pyruvate + CO2 + NADPH + H+ (R00216, EC 1.1.1.40). Catalysed by malate dehydrogenase (oxaloacetate-decarboxylating)(NADP+): UYA_02485.
Thiosulfate <=> Tetrathionate. 2 Thiosulfate + 2 Ferricytochrome c <=> Tetrathionate + 2 Ferrocytochrome c (R00029, EC 1.8.2.2). Catalysed by thiosulfate dehydrogenase: UYA_21315.
Thiosulfate <=> Sulfate. Thiosulfate + 5 H2O + 8 Ferricytochrome c <=> 2 Sulfate + 8 Ferrocytochrome c + 10 H+ (R10151). Catalysed by sulfur-oxidizing protein SoxY: UYA_14110.
Anthranilate <=> Catechol. Anthranilate + Oxygen + NADH + H+ <=> Catechol + Ammonia + CO2 + NAD+ (R00823, EC 1.14.12.1). Catalysed by anthranilate 1,2-dioxygenase large subunit: UYA_06915; anthranilate 1,2-dioxygenase small subunit: UYA_06920.
Anthranilate <=> Catechol. Anthranilate + Oxygen + NADPH + H+ <=> Catechol + Ammonia + CO2 + NADP+ (R00825, EC 1.14.12.1). Catalysed by anthranilate 1,2-dioxygenase large subunit: UYA_06915; anthranilate 1,2-dioxygenase small subunit: UYA_06920.
Acetaldehyde <=> Acetate. Acetaldehyde + NAD+ + H2O <=> Acetate + NADH + H+ (R00710, EC 1.2.1.3). Catalysed by aldehyde dehydrogenase (NAD+): UYA_14275.
Acetaldehyde <=> Acetate. Acetaldehyde + NADP+ + H2O <=> Acetate + NADPH + H+ (R00711, EC 1.2.1.-). Catalysed by aldehyde dehydrogenase: UYA_14085.
Glycolate <=> Glyoxylate. Glycolate + Oxygen <=> Glyoxylate + Hydrogen peroxide (R00475, EC 1.1.3.15). Catalysed by glycolate dehydrogenase FAD-linked subunit: UYA_00890; glycolate dehydrogenase FAD-binding subunit: UYA_00885; glycolate dehydrogenase iron-sulfur subunit: UYA_00880.
Glycolate <=> Glyoxylate. Glycolate + Acceptor <=> Glyoxylate + Reduced acceptor (R00476, EC 1.1.99.14). Catalysed by glycolate dehydrogenase FAD-linked subunit: UYA_00890; glycolate dehydrogenase FAD-binding subunit: UYA_00885; glycolate dehydrogenase iron-sulfur subunit: UYA_00880.
Glycolate <=> Glyoxylate. Glycolate + NAD+ <=> Glyoxylate + NADH + H+ (R00717, EC 1.1.1.29). Catalysed by glycerate dehydrogenase: UYA_19120.
Succinate + 2-Hydroxy-2,4-pentadienoate <=> 2-Hydroxy-6-oxonona-2,4-diene-1,9-dioate. 2-Hydroxy-2,4-pentadienoate + Succinate <=> 2-Hydroxy-6-oxonona-2,4-diene-1,9-dioate + H2O (R02603, EC 3.7.1.14). Catalysed by 2-hydroxy-6-oxonona-2,4-dienedioate hydrolase: UYA_07045.
Fumarate + Acetoacetate <=> 4-Fumarylacetoacetate. Acetoacetate + Fumarate <=> 4-Fumarylacetoacetate + H2O (R01364, EC 3.7.1.2). Catalysed by fumarylacetoacetate (FAA) hydrolase: UYA_08940.
(S)-Malate <=> Glyoxylate. (S)-Malate + CoA <=> Acetyl-CoA + H2O + Glyoxylate (R00472, EC 2.3.3.9). Catalysed by malate synthase: UYA_00870, UYA_21840.
Pyruvate <=> Phosphoenolpyruvate. ATP + Pyruvate <=> ADP + Phosphoenolpyruvate (R00200, EC 2.7.1.40). Catalysed by pyruvate kinase: UYA_14720, UYA_17130.
Pyruvate <=> Acetyl-CoA. Pyruvate + CoA + NAD+ <=> Acetyl-CoA + CO2 + NADH + H+ (R00209, EC 1.2.1.104). Catalysed by pyruvate dehydrogenase E1 component: UYA_02675; dihydrolipoyl dehydrogenase: UYA_05215, UYA_13155; pyruvate dehydrogenase E2 component (dihydrolipoyllysine-residue acetyltransferase): UYA_02670.
Succinate semialdehyde <=> Succinate. Succinate semialdehyde + NAD+ + H2O <=> Succinate + NADH + H+ (R00713, EC 1.2.1.16). Catalysed by succinate-semialdehyde dehydrogenase / glutarate-semialdehyde dehydrogenase: UYA_01045, gabD.
Succinate semialdehyde <=> Succinate. Succinate semialdehyde + NADP+ + H2O <=> Succinate + NADPH + H+ (R00714, EC 1.2.1.16, 1.2.1.79). Catalysed by succinate-semialdehyde dehydrogenase / glutarate-semialdehyde dehydrogenase: UYA_01045, gabD.
4-Methylcatechol <=> 3-Methyl-cis,cis-hexadienedioate. 4-Methylcatechol + Oxygen <=> 3-Methyl-cis,cis-hexadienedioate (R05299, EC 1.13.11.1). Catalysed by catechol 1,2-dioxygenase: UYA_20385.
3-Methyl-cis,cis-hexadienedioate <=> 3-Methylmuconolactone (R09229, EC 5.5.1.1). Catalysed by muconate cycloisomerase: UYA_20395.
L-Glutamate <=> L-Glutamine. 2 L-Glutamate + NADP+ <=> L-Glutamine + 2-Oxoglutarate + NADPH + H+ (R00114, EC 1.4.1.13). Catalysed by glutamate synthase (NADPH) large chain: UYA_02535; glutamate synthase (NADPH) small chain: UYA_02540.
L-Glutamate <=> 2-Oxoglutarate. L-Glutamate + NAD+ + H2O <=> 2-Oxoglutarate + Ammonia + NADH + H+ (R00243, EC 1.4.1.2). Catalysed by glutamate dehydrogenase: UYA_15445.
2-Oxoglutarate <=> Succinyl-CoA. 2-Oxoglutarate + CoA + NAD+ <=> Succinyl-CoA + CO2 + NADH + H+ (R08549, EC 1.2.1.105). Catalysed by 2-oxoglutarate dehydrogenase E1 component: UYA_13165; dihydrolipoyl dehydrogenase: UYA_05215, UYA_13155; 2-oxoglutarate dehydrogenase E2 component (dihydrolipoamide succinyltransferase): UYA_13160.
4-Aminobutanoate <=> Succinate semialdehyde. 4-Aminobutanoate + 2-Oxoglutarate <=> Succinate semialdehyde + L-Glutamate (R01648, EC 2.6.1.19). Catalysed by 5-aminovalerate/4-aminobutyrate aminotransferase: UYA_01050.
L-Glutamate <=> L-Glutamyl-tRNA(Glu). tRNA(Glu) + L-Glutamate + ATP <=> L-Glutamyl-tRNA(Glu) + Diphosphate + AMP (R05578, EC 6.1.1.17). Catalysed by glutamyl-tRNA synthetase: UYA_10010.
L-Glutamyl-tRNA(Glu) <=> (S)-4-Amino-5-oxopentanoate. L-Glutamyl-tRNA(Glu) + NADPH + H+ <=> (S)-4-Amino-5-oxopentanoate + tRNA(Glu) + NADP+ (R04109, EC 1.2.1.70). Catalysed by glutamyl-tRNA reductase: UYA_05060.
(S)-4-Amino-5-oxopentanoate <=> 5-Aminolevulinate. 5-Aminolevulinate <=> (S)-4-Amino-5-oxopentanoate (R02272, EC 5.4.3.8). Catalysed by glutamate-1-semialdehyde 2,1-aminomutase: UYA_19675, UYA_24130.
5-Aminolevulinate <=> Porphobilinogen. 2 5-Aminolevulinate <=> Porphobilinogen + 2 H2O (R00036, EC 4.2.1.24). Catalysed by porphobilinogen synthase: UYA_01405.
Porphobilinogen <=> Hydroxymethylbilane. 4 Porphobilinogen + H2O <=> Hydroxymethylbilane + 4 Ammonia (R00084, EC 2.5.1.61). Catalysed by hydroxymethylbilane synthase: UYA_01310.
Hydroxymethylbilane <=> Uroporphyrinogen III. Hydroxymethylbilane <=> Uroporphyrinogen III + H2O (R03165, EC 4.2.1.75). Catalysed by uroporphyrinogen-III synthase: UYA_01315.
Uroporphyrinogen III <=> Precorrin 2. 2 S-Adenosyl-L-methionine + Uroporphyrinogen III <=> 2 S-Adenosyl-L-homocysteine + Precorrin 2 (R03194, EC 2.1.1.107). Catalysed by uroporphyrin-III C-methyltransferase / precorrin-2 dehydrogenase / sirohydrochlorin ferrochelatase: UYA_11455; uroporphyrin-III C-methyltransferase: UYA_12910; uroporphyrin-III C-methyltransferase: UYA_01320.
Precorrin 2 <=> Sirohydrochlorin. Precorrin 2 + NAD+ <=> Sirohydrochlorin + NADH + H+ (R03947, EC 1.3.1.76). Catalysed by uroporphyrin-III C-methyltransferase / precorrin-2 dehydrogenase / sirohydrochlorin ferrochelatase: UYA_11455.
Isocitrate <=> Glyoxylate. Isocitrate <=> Succinate + Glyoxylate (R00479, EC 4.1.3.1). Catalysed by isocitrate/methylisocitrate lyase: UYA_11335.
3-Phospho-D-glycerate <=> 3-Phosphonooxypyruvate. 3-Phospho-D-glycerate + NAD+ <=> 3-Phosphonooxypyruvate + NADH + H+ (R01513, EC 1.1.1.95). Catalysed by D-3-phosphoglycerate dehydrogenase / 2-oxoglutarate reductase: UYA_05455, UYA_22755.
Glycerone phosphate <=> Methylglyoxal. Glycerone phosphate <=> Methylglyoxal + Orthophosphate (R01016, EC 4.2.3.3). Catalysed by methylglyoxal synthase: UYA_06205.
D-Ribose 5-phosphate <=> 5-Phospho-alpha-D-ribose 1-diphosphate. ATP + D-Ribose 5-phosphate <=> AMP + 5-Phospho-alpha-D-ribose 1-diphosphate (R01049, EC 2.7.6.1). Catalysed by ribose-phosphate pyrophosphokinase: UYA_05030.
Glutaconyl-1-CoA <=> Crotonoyl-CoA. Glutaconyl-1-CoA <=> Crotonoyl-CoA + CO2 (R03028, EC 1.3.8.6, 7.2.4.5). Catalysed by carboxybiotin decarboxylase: UYA_08795.
L-Serine <=> O-Acetyl-L-serine. L-Serine + Acetyl-CoA <=> O-Acetyl-L-serine + CoA (R00586, EC 2.3.1.30). Catalysed by serine O-acetyltransferase: UYA_18110.
Hydrogen sulfide + O-Acetyl-L-serine <=> Acetate + L-Cysteine. O-Acetyl-L-serine + Hydrogen sulfide <=> L-Cysteine + Acetate (R00897, EC 2.5.1.47). Catalysed by cysteine synthase: UYA_09505.
L-Serine <=> 5,10-Methylenetetrahydromethanopterin. L-Serine + 5,6,7,8-Tetrahydromethanopterin <=> 5,10-Methylenetetrahydromethanopterin + Glycine + H2O (R09099, EC 2.1.2.1). Catalysed by glycine hydroxymethyltransferase: glyA.
2-Phospho-D-glycerate <=> 3-Phospho-D-glycerate (R01518, EC 5.4.2.12). Catalysed by 2,3-bisphosphoglycerate-independent phosphoglycerate mutase: UYA_22825.
alpha-D-Glucose 6-phosphate <=> beta-D-Fructose 6-phosphate (R02740, EC 5.3.1.9). Catalysed by glucose-6-phosphate isomerase: UYA_18730.
Toluate <=> cis-1,2-Dihydroxy-4-methylcyclohexa-3,5-diene-1-carboxylate. Toluate + Oxygen + NADPH + H+ <=> cis-1,2-Dihydroxy-4-methylcyclohexa-3,5-diene-1-carboxylate + NADP+ (R05291, EC 1.14.12.-). Catalysed by benzoate/toluate 1,2-dioxygenase subunit alpha: UYA_06680, UYA_20420; benzoate/toluate 1,2-dioxygenase subunit beta: UYA_06685, UYA_20415; benzoate/toluate 1,2-dioxygenase reductase component: UYA_06690, UYA_20410.
cis-1,2-Dihydroxy-4-methylcyclohexa-3,5-diene-1-carboxylate <=> 4-Methylcatechol. cis-1,2-Dihydroxy-4-methylcyclohexa-3,5-diene-1-carboxylate + NADP+ <=> 4-Methylcatechol + CO2 + NADPH + H+ (R05293, EC 1.3.1.67). Catalysed by dihydroxycyclohexadiene carboxylate dehydrogenase: benD.
Homogentisate <=> 4-Maleylacetoacetate. Homogentisate + Oxygen <=> 4-Maleylacetoacetate (R02519, EC 1.13.11.5). Catalysed by homogentisate 1,2-dioxygenase: UYA_08935.
4-Maleylacetoacetate <=> 4-Fumarylacetoacetate (R03181, EC 5.2.1.2). Catalysed by maleylacetoacetate isomerase: UYA_08945.
4-Hydroxybenzoate <=> Phenol. 4-Hydroxybenzoate <=> Phenol + CO2 (R01238, EC 4.1.1.61). Catalysed by flavin prenyltransferase: UYA_19920.
3,4-Dihydroxybenzoate <=> 3-Carboxy-cis,cis-muconate. 3,4-Dihydroxybenzoate + Oxygen <=> 3-Carboxy-cis,cis-muconate (R01631, EC 1.13.11.3). Catalysed by protocatechuate 3,4-dioxygenase, alpha subunit: UYA_20445; protocatechuate 3,4-dioxygenase, beta subunit: UYA_02150, UYA_20450.
4-Hydroxybenzoate <=> 3,4-Dihydroxybenzoate. 4-Hydroxybenzoate + Oxygen + NADPH + H+ <=> 3,4-Dihydroxybenzoate + NADP+ + H2O (R01298, EC 1.14.13.2). Catalysed by p-hydroxybenzoate 3-monooxygenase: UYA_20305.
4-Hydroxybenzoate <=> 4-Hydroxybenzoyl-CoA. 4-Hydroxybenzoyl-CoA + H2O <=> 4-Hydroxybenzoate + CoA (R01301, EC 3.1.2.23). Catalysed by 4-hydroxybenzoyl-CoA thioesterase: UYA_06025.
Benzoate <=> (1R,6S)-1,6-Dihydroxycyclohexa-2,4-diene-1-carboxylate. Benzoate + NADPH + H+ + Oxygen <=> (1R,6S)-1,6-Dihydroxycyclohexa-2,4-diene-1-carboxylate + NADP+ (R05622, EC 1.14.12.10). Catalysed by benzoate/toluate 1,2-dioxygenase subunit alpha: UYA_06680, UYA_20420; benzoate/toluate 1,2-dioxygenase subunit beta: UYA_06685, UYA_20415; benzoate/toluate 1,2-dioxygenase reductase component: UYA_06690, UYA_20410.
2,3-Dihydroxytoluene <=> 2-Hydroxy-6-keto-2,4-heptadienoate. 2,3-Dihydroxytoluene + Oxygen <=> 2-Hydroxy-6-keto-2,4-heptadienoate (R04089, EC 1.13.11.2). Catalysed by catechol 2,3-dioxygenase: UYA_06705, UYA_06995, UYA_20170.
Formaldehyde <=> Formate. Formaldehyde + NAD+ + H2O <=> Formate + NADH + H+ (R00604, EC 1.2.1.46). Catalysed by glutathione-independent formaldehyde dehydrogenase: UYA_21980.
S-(Hydroxymethyl)glutathione <=> S-Formylglutathione. S-(Hydroxymethyl)glutathione + NAD+ <=> S-Formylglutathione + NADH + H+ (R06983, EC 1.1.1.284). Catalysed by S-(hydroxymethyl)glutathione dehydrogenase / alcohol dehydrogenase: UYA_16040.
S-Formylglutathione <=> Formate. S-Formylglutathione + H2O <=> Formate + Glutathione (R00527, EC 3.1.2.12). Catalysed by S-formylglutathione hydrolase: UYA_16035.
Toluene <=> o-Cresol. Toluene + Oxygen + NADH + H+ <=> o-Cresol + NAD+ + H2O (R03560, EC 1.14.13.243). Catalysed by phenol/toluene 2-monooxygenase (NADH) P3/A3: UYA_20190; phenol/toluene 2-monooxygenase (NADH) P1/A1: UYA_20200; phenol/toluene 2-monooxygenase (NADH) P2/A2: UYA_20195; phenol/toluene 2-monooxygenase (NADH) P4/A4: UYA_20185; phenol/toluene 2-monooxygenase (NADH) P5/A5: UYA_20180; phenol/toluene 2-monooxygenase (NADH) P0/A0: UYA_20205.
o-Cresol <=> 2,3-Dihydroxytoluene. o-Cresol + Oxygen + NADH + H+ <=> 2,3-Dihydroxytoluene + NAD+ + H2O (R03608, EC 1.14.13.243). Catalysed by phenol/toluene 2-monooxygenase (NADH) P3/A3: UYA_20190; phenol/toluene 2-monooxygenase (NADH) P1/A1: UYA_20200; phenol/toluene 2-monooxygenase (NADH) P2/A2: UYA_20195; phenol/toluene 2-monooxygenase (NADH) P4/A4: UYA_20185; phenol/toluene 2-monooxygenase (NADH) P5/A5: UYA_20180; phenol/toluene 2-monooxygenase (NADH) P0/A0: UYA_20205.
Salicylate <=> Catechol. Salicylate + Oxygen + NADH + H+ <=> Catechol + CO2 + NAD+ + H2O (R00818, EC 1.14.13.1). Catalysed by salicylate hydroxylase: UYA_07000.
D-Gluconic acid <=> 6-Phospho-D-gluconate. ATP + D-Gluconic acid <=> ADP + 6-Phospho-D-gluconate (R01737, EC 2.7.1.12). Catalysed by gluconokinase: UYA_13135.
L-Aspartate 4-semialdehyde <=> (2S,4S)-4-Hydroxy-2,3,4,5-tetrahydrodipicolinate. L-Aspartate 4-semialdehyde + Pyruvate <=> (2S,4S)-4-Hydroxy-2,3,4,5-tetrahydrodipicolinate + H2O (R10147, EC 4.3.3.7). Catalysed by 4-hydroxy-tetrahydrodipicolinate synthase: UYA_11720, UYA_15415.
5-Hydroxyectoine <=> (2S,3S)-2-Acetamido-3-hydroxy-4-aminobutyrate. 5-Hydroxyectoine + H2O <=> (2S,3S)-2-Acetamido-3-hydroxy-4-aminobutyrate (R13638, EC 3.5.4.44). Catalysed by ectoine hydrolase: UYA_00160.
(2S,3S)-2-Acetamido-3-hydroxy-4-aminobutyrate <=> 4-Amino-L-allothreonine. (2S,3S)-2-Acetamido-3-hydroxy-4-aminobutyrate + H2O <=> 4-Amino-L-allothreonine + Acetate (R13639, EC 3.5.1.125). Catalysed by N2-acetyl-L-2,4-diaminobutanoate deacetylase: UYA_00165.
3-Hydroxypimeloyl-CoA <=> 3-Oxopimeloyl-CoA. 3-Hydroxypimeloyl-CoA + NAD+ <=> 3-Oxopimeloyl-CoA + NADH + H+ (R05305, EC 1.1.1.35). Catalysed by 3-hydroxyacyl-CoA dehydrogenase / enoyl-CoA hydratase / 3-hydroxybutyryl-CoA epimerase: UYA_10735; 3-hydroxyacyl-CoA dehydrogenase / enoyl-CoA hydratase / 3-hydroxybutyryl-CoA epimerase / enoyl-CoA isomerase: UYA_08205.
3-Oxopimeloyl-CoA <=> Glutaryl-CoA. 3-Oxopimeloyl-CoA + CoA <=> Glutaryl-CoA + Acetyl-CoA (R05586, EC 2.3.1.16). Catalysed by acetyl-CoA acyltransferase: fadA, UYA_17005.
Xanthine <=> Urate. Xanthine + NAD+ + H2O <=> Urate + NADH + H+ (R02103, EC 1.17.1.4). Catalysed by xanthine dehydrogenase small subunit: UYA_14610; xanthine dehydrogenase large subunit: UYA_14615.
5-Hydroxyisourate <=> 5-Hydroxy-2-oxo-4-ureido-2,5-dihydro-1H-imidazole-5-carboxylate. 5-Hydroxyisourate + H2O <=> 5-Hydroxy-2-oxo-4-ureido-2,5-dihydro-1H-imidazole-5-carboxylate (R06601, EC 3.5.2.17). Catalysed by 5-hydroxyisourate hydrolase: UYA_14640.
(S)-Allantoin <=> Allantoate. (S)-Allantoin + H2O <=> Allantoate (R02425, EC 3.5.2.5). Catalysed by allantoinase: UYA_14645.
Urea <=> HCO3- + Ammonia. Urea + 2 H2O <=> HCO3- + 2 Ammonia (R13420, EC 3.5.1.5). Catalysed by urease subunit alpha: UYA_03315; urease subunit beta: UYA_03320; urease subunit gamma: UYA_03330.
Ammonia <=> L-Glutamine. ATP + L-Glutamate + Ammonia <=> ADP + Orthophosphate + L-Glutamine (R00253, EC 6.3.1.2). Catalysed by glutamine synthetase: UYA_01610, UYA_01615, UYA_03225, UYA_10490, UYA_15200, UYA_22075, UYA_23385, UYA_24135.
(S)-Ureidoglycine <=> (S)-Ureidoglycolate. (S)-Ureidoglycine + H2O <=> (S)-Ureidoglycolate + Ammonia (R05554, EC 3.5.3.26). Catalysed by (S)-ureidoglycine aminohydrolase: UYA_06285.
Acrylic acid <=> Propenoyl-CoA. Acetyl-CoA + Acrylic acid <=> Acetate + Propenoyl-CoA (R05509, EC 2.8.3.12). Catalysed by glutaconate CoA-transferase, subunit A: UYA_20365; glutaconate CoA-transferase, subunit B: UYA_20360.
Acrylic acid <=> Acrylamide. Acrylic acid + Ammonia <=> Acrylamide + H2O (R05551, EC 3.5.1.4). Catalysed by amidase: amiE (UYA_03920), UYA_08590.
3'-Phosphoadenylyl sulfate <=> Adenylyl sulfate. 3'-Phosphoadenylyl sulfate + H2O <=> Adenylyl sulfate + Orthophosphate (R00508, EC 3.1.3.7). Catalysed by 3'(2'), 5'-bisphosphate nucleotidase: UYA_01860, UYA_23015.
O-Succinyl-L-homoserine + Hydrogen sulfide <=> L-Homocysteine + Succinate (R01288, EC 2.5.1.-). Catalysed by O-succinylhomoserine sulfhydrylase: UYA_10160.
S-Sulfanylglutathione <=> Sulfite. S-Sulfanylglutathione + Oxygen + H2O <=> Glutathione + Sulfite (R08678, EC 1.13.11.18). Catalysed by sulfur dioxygenase: UYA_21250.
Thiosulfate <=> Sulfite. Thiosulfate + Cyanide ion <=> Sulfite + Thiocyanate (R01931, EC 2.8.1.1). Catalysed by thiosulfate/3-mercaptopyruvate sulfurtransferase: UYA_02890, UYA_09365; thiosulfate sulfurtransferase: UYA_11570, UYA_21150; thiosulfate sulfurtransferase: UYA_10725.
Carbamoyl phosphate <=> Ammonia + CO2. ATP + Ammonia + HCO3- <=> ADP + Carbamoyl phosphate + H2O (R00150, EC 2.7.2.2). Catalysed by carbamate kinase: UYA_05225.
D-Glucose 1-phosphate <=> UDP-glucose. UTP + D-Glucose 1-phosphate <=> Diphosphate + UDP-glucose (R00289, EC 2.7.7.9). Catalysed by UTP--glucose-1-phosphate uridylyltransferase: UYA_12795, UYA_12820.
UDP-glucose <=> UDP-glucuronate. UDP-glucose + H2O + 2 NAD+ <=> UDP-glucuronate + 2 NADH + 2 H+ (R00286, EC 1.1.1.22). Catalysed by UDPglucose 6-dehydrogenase: UYA_12825.
O-Phospho-L-serine <=> L-Serine. O-Phospho-L-serine + H2O <=> L-Serine + Orthophosphate (R00582, EC 3.1.3.3). Catalysed by phosphoserine phosphatase: UYA_02870; phosphoserine / homoserine phosphotransferase: UYA_13015.

The pathway described above: Microbial metabolism in diverse environments - Ectopseudomonas alcaliphila
KEGG pathway pall01120
